Amino sugar and nucleotide sugar metabolism in Listeria monocytogenes serotype 1/2a str. 10-1321
Subsystem of 1196191.3 (emmamglass/PATHGENN), a genome-scale metabolic model of Listeria monocytogenes serotype 1/2a str. 10-1321. It holds 13 reactions and 20 genes.
The model file names no subsystems; reactions are grouped by the subsystem or pathway that their identifiers have in BiGG, VMH, KEGG or MetaCyc, so a group may be only a fragment of its pathway.
Identifiers like acii:C4901_01075 are KEGG genes, often of other species, which seem to stand in for this genome's matching genes.

reaction | equation | compartment | EC | gene rule | PMID
rxn07476_c: Udp-4-Deoxy-4-Formamido-L-Arabinose:Undecaprenyl-Phosphate 4-Deoxy-4-Formamido-L-Arabinosyltransferase | UDP-L-Ara4FN + H+ + Undecaprenylphosphate ⇌ Undecaprenyl phosphate alpha-L-Ara4FN + UDP | cytosol | 2.4.2.-, 2.7.8.30 | acii:C4901_01075 or gpi:GPICK_12615 | -
rxn01506_c: N-Acetyl-D-glucosamine 6-phosphate 2-epimerase | N-Acetyl-D-glucosamine 6-phosphate ⇌ N-Acetylmannosamine 6-phosphate | cytosol | 5.1.3.9 | lmn:LM5578_0058 | -
rxn01484_c: N-Acetyl-D-glucosamine-6-phosphate amidohydrolase | H2O + N-Acetyl-D-glucosamine 6-phosphate ⇌ Acetate + D-Glucosamine phosphate | cytosol | 3.5.1.25 | lmo:lmo2108 or lmn:LM5578_1037 | -
rxn15061_c: D-Glucosamine-6-Phosphate Aminohydrolase (Ketol Isomerizing) | D-Glucosamine phosphate + H2O ⇌ 6-O-phosphonato-beta-D-fructofuranose + NH3 | cytosol | 3.5.99.6 | bag:Bcoa_0838 or lef:LJPFL01_0970 or lmn:LM5578_1038 or lmn:LM5578_2557 | -
rxn32450_c: Phosphoglucosamine Mutase | D-Glucosamine phosphate ⇌ D-Glucosamine1-phosphate | cytosol | 5.4.2.10 | lmo:lmo2118 | -
rxn30020_c: Glucosamine-1-Phosphate N-Acetyltransferase | D-Glucosamine1-phosphate + Acetyl-CoA → CoA + H+ + N-Acetyl-D-glucosamine1-phosphate | cytosol | 2.3.1.157 | lmn:LM5578_2820 | -
rxn30068_c: Udp-N-Acetylglucosamine Diphosphorylase | N-Acetyl-D-glucosamine1-phosphate + UTP ⇌ UDP-N-acetylglucosamine + PPi | cytosol | 2.7.7.23 | lmn:LM5578_2820 | -
rxn00461_c: Phosphoenolpyruvate:Udp-N-Acetyl-D-Glucosamine 1-Carboxyvinyl-Transferase | UDP-N-acetylglucosamine + Phosphoenolpyruvate → UDP-N-acetylglucosamine enolpyruvate + Phosphate | cytosol | 2.5.1.7 | sox:TM7x_02965 or lmo:lmo2526 or lmo:lmo2552 | -
rxn02285_c: UDP-N-acetylmuramate:NADP+ oxidoreductase | NADP + UDP-MurNAc ⇌ NADPH + H+ + UDP-N-acetylglucosamine enolpyruvate | cytosol | 1.1.1.158, 1.3.1.98 | lmo:lmo1420 | -
rxn02284_c: UDP-N-acetylmuramate:NADP+ oxidoreductase | UDP-MurNAc + NAD ⇌ NADH + H+ + UDP-N-acetylglucosamine enolpyruvate | cytosol | 1.1.1.158, 1.3.1.98 | lmo:lmo1420 | -
rxn00297_c: UDP-N-acetyl-D-glucosamine 2-epimerase | UDP-N-acetylglucosamine ⇌ UDP-N-acetyl-D-mannosamine | cytosol | 5.1.3.14 | lmn:LM5578_2732 | -
rxn15005_c: chitobiose N-acetylglucosaminohydrolase | Chitobiose + H2O ⇌ 2 N-Acetyl-beta-D-glucosamine | cytosol | 3.2.1.52 | pmuc:ING2E5A_2261 or rbar:AWN76_000305 or abra:BN85314460 | -
rxn15746_c: Protein-N(pai)-phosphohistidine:sugar N(pai)-phosphotransferase | N-Acetylmuramate + Protein N-pros-phosphohistidine ⇌ 2-acetamido-3-O-[(1R)-1-carboxylatoethyl]-2-deoxy-6-O-phosphonato-beta-D-glucopyranose + Protein histidine | cytosol | 2.7.1.69 | lmn:LM5578_1099 | -